AGORA2 Lactobacillus paracasei Lc 10: Terpenoid backbone biosynthesis
Organism: Lactobacillus paracasei Lc 10
8 reactions and 10 genes.
Reactions are grouped by the subsystem they have in other AGORA2 strains.

reaction | equation | compartment | EC | gene rule | PMID
GGTT: geranylgeranyltranstransferase | 2-trans,6-trans,10-trans-geranylgeranyl diphosphate(3-) + Isopentenyl diphosphate -> all-trans-Pentaprenyl diphosphate + Diphosphate | cytoplasm | 2.5.1.81 | WP_003603221.1 or LCALC10_RS02805 or LCALC10_RS03555 or LCALC10_RS02810 | -
PPTT: trans-pentaprenyltranstransferase | Isopentenyl diphosphate + all-trans-Pentaprenyl diphosphate -> all-trans-Hexaprenyl diphosphate + Diphosphate | cytoplasm | 2.5.1.90 | LCALC10_RS03555 or LCALC10_RS02805 or WP_003603221.1 or LCALC10_RS02810 | -
HEXTT: trans-hexaprenyltranstransferase | all-trans-Hexaprenyl diphosphate + Isopentenyl diphosphate -> all-trans-Heptaprenyl diphosphate + Diphosphate | cytoplasm | 2.5.1.30 | LCALC10_RS02810 and (WP_003603221.1 or LCALC10_RS03555 or LCALC10_RS02805) | -
HETT: all-trans-Heptaprenyltransferase | all-trans-Heptaprenyl diphosphate + Isopentenyl diphosphate -> all-trans-Octaprenyl diphosphate + Diphosphate | cytoplasm | 2.5.1.90 | - | -
LCNGDMAT: dimethylallyl-diphosphate:leachianone-G 2-dimethylallyltransferase | Dimethylallyl diphosphate + Leachianone G <-> Diphosphate + Sophoraflavanone G | cytoplasm | - | LCALC10_RS05715 | -
MEPCT: 2-C-methyl-D-erythritol 4-phosphate cytidylyltransferase | 2-C-methyl-D-erythritol 4-phosphate + CTP + H+ -> 4-(cytidine 5-diphospho)-2-C-methyl-D-erythritol + Diphosphate | cytoplasm | 2.7.7.60 | WP_003585138.1 or LCALC10_RS00420 | -
CDPMEK: 4-(cytidine 5-diphospho)-2-C-methyl-D-erythritol kinase | 4-(cytidine 5-diphospho)-2-C-methyl-D-erythritol + ATP -> 2-phospho-4-(cytidine 5-diphospho)-2-C-methyl-D-erythritol + ADP + H+ | cytoplasm | 2.7.1.148 | LCALC10_RS01680 | -
PCYSOR: S-prenyl-L-cysteine:oxygen oxidoreductase | H2O + O2 + Prenyl-L-cysteine -> L-cysteine + Hydrogen peroxide + Prenal | cytoplasm | - | WP_003579100.1 or WP_003604951.1 | -

Genes: LCALC10_RS01680, WP_003603221.1, LCALC10_RS02805, LCALC10_RS03555, LCALC10_RS02810, LCALC10_RS05715, WP_003585138.1, LCALC10_RS00420, WP_003579100.1, WP_003604951.1